One subsystem of Metabolic_model_2008_MOPS_glycerol_lb1000_GPR (medeirosfilho1/Integration-paeruginosa), a genome-scale metabolic model of Pseudomonas aeruginosa PAO1: 52 reactions and 26 genes.
The model file names no subsystems; reactions are grouped by the subsystem or pathway that their identifiers have in BiGG, VMH, KEGG or MetaCyc, so a group may be only a fragment of its pathway.

- AMP + ATP <-> 2 ADP in the cytosol. adenylate kinase (EC 2.7.4.3), encoded by adk.
- AMP + GTP <-> ADP + GDP in the cytosol. guanylate kinase (aMP:gTP) (EC 2.7.4.10, 2.7.4.4), encoded by adk.
- AMP + ITP <-> ADP + IDP in the cytosol. adentylate kinase (ITP), encoded by adk.
- ATP -> cAMP + Diphosphate in the cytosol. adenylate cyclase (EC 4.6.1.1), encoded by exoY or cyaB or cyaA.
- AMP + H2O -> Adenine + alpha-D-Ribose 5-phosphate in the cytosol. AMP nucleosidase (EC 3.2.2.4), encoded by amn.
- Adenine + H+ + H2O -> Hypoxanthine + Ammonium in the cytosol. adenine deaminase (EC 3.5.4.2), encoded by PA0148.
- Hypoxanthine + 5-Phospho-alpha-D-ribose 1-diphosphate -> IMP + Diphosphate in the cytosol. hypoxanthine phosphoribosyltransferase (Hypoxanthine) (EC 2.4.2.8), encoded by PA4645.
- H2O + IMP -> Inosine + Phosphate in the cytosol. 5'-nucleotidase (IMP) (EC 3.1.3.5, 3.1.3.99), encoded by surE.
- Adenine + 5-Phospho-alpha-D-ribose 1-diphosphate -> AMP + Diphosphate in the cytosol. adenine phosphoribosyltransferase (EC 2.4.2.7, 2.4.2.8), encoded by apt.
- Cytosine + H+ + H2O -> Ammonium + Uracil in the cytosol. Cytosine deaminase (EC 3.5.4.1), encoded by codA.
- 5-Phospho-alpha-D-ribose 1-diphosphate + Uracil -> Diphosphate + UMP in the cytosol. uracil phosphoribosyltransferase (EC 2.4.2.9), encoded by pyrR or upp.
- H2O + UMP -> Phosphate + Uridine in the cytosol. 5'-nucleotidase (UMP) (EC 3.1.3.5), encoded by surE.
- ATP + UMP <-> ADP + UDP in the cytosol. UMP kinase (EC 2.7.4.14, 2.7.4.22, 2.7.4.4), encoded by pyrH.
- ATP + CMP <-> ADP + CDP in the cytosol. cytidylate kinase (CMP) (EC 2.7.4.14, 2.7.4.25), encoded by cmk.
- ATP + CDP <-> ADP + CTP in the cytosol. nucleoside-diphosphate kinase (ATP:CDP) (EC 2.7.4.6), encoded by ndk.
- CTP + Reduced thioredoxin -> dCTP + H2O + Oxidized thioredoxin in the cytosol. ribonucleoside-triphosphate reductase (CTP) (EC 1.17.4.2), encoded by nrdD.
- dCTP + H+ + H2O -> dUTP + Ammonium in the cytosol. dCTP deaminase (EC 3.5.4.13), encoded by PA3480.
- dUTP + H2O -> dUMP + H+ + Diphosphate in the cytosol. dUTP diphosphatase (EC 3.6.1.-, 3.6.1.23, 3.6.1.9), encoded by dut.
- dUMP + H2O -> Deoxyuridine + Phosphate in the cytosol. 5'-nucleotidase (dUMP) (EC 3.1.3.5, 3.1.3.89), encoded by surE.
- dUMP + 5,10-Methylenetetrahydrofolate -> 7,8-Dihydrofolate + dTMP in the cytosol. thymidylate synthase (EC 2.1.1.45), encoded by thyA.
- ATP + dTMP <-> ADP + dTDP in the cytosol. dTMP kinase (EC 2.7.4.12, 2.7.4.13, 2.7.4.9), encoded by tmk.
- ATP + dTDP <-> ADP + dTTP in the cytosol. nucleoside-diphosphate kinase (ATP:dTDP) (EC 2.7.4.6), encoded by ndk.
- dTMP + H2O -> Phosphate + Thymidine in the cytosol. 5'-nucleotidase (dTMP) (EC 3.1.3.35, 3.1.3.5, 3.1.3.89), encoded by surE.
- ATP + dUDP <-> ADP + dUTP in the cytosol. nucleoside-diphosphate kinase (ATP:dUDP) (EC 2.7.4.6), encoded by ndk.
- ATP + dCDP <-> ADP + dCTP in the cytosol. nucleoside-diphosphate kinase (ATP:dCDP) (EC 2.7.4.6), encoded by ndk.
- CDP + Reduced thioredoxin -> dCDP + H2O + Oxidized thioredoxin in the cytosol. ribonucleoside-diphosphate reductase (CDP) (EC 1.17.4.1), encoded by nrdB and nrdA.
- ATP + dCMP <-> ADP + dCDP in the cytosol. cytidylate kinase (dCMP) (EC 2.7.4.13, 2.7.4.14, 2.7.4.25), encoded by cmk.
- ATP + dAMP <-> ADP + dADP in the cytosol. deoxyadenylate kinase (EC 2.7.4.11, 2.7.4.13, 2.7.4.3), encoded by adk.
- ATP + dADP <-> ADP + dATP in the cytosol. nucleoside-diphosphate kinase (ATP:dADP) (EC 2.7.4.6), encoded by ndk.
- ATP + dGMP <-> ADP + dGDP in the cytosol. deoxyguanylate kinase (dGMP:ATP) (EC 2.7.4.12, 2.7.4.13, 2.7.4.8), encoded by gmk.
- ATP + dGDP <-> ADP + dGTP in the cytosol. nucleoside-diphosphate kinase (ATP:dGDP) (EC 2.7.4.6), encoded by ndk.
- Guanine + 5-Phospho-alpha-D-ribose 1-diphosphate -> GMP + Diphosphate in the cytosol. guanine phosphoribosyltransferase (EC 2.4.2.22, 2.4.2.7, 2.4.2.8), encoded by PA4645.
- ATP + GMP <-> ADP + GDP in the cytosol. guanylate kinase (GMP:ATP) (EC 2.7.4.8), encoded by gmk.
- GMP + H2O -> Guanosine + Phosphate in the cytosol. 5'-nucleotidase (GMP) (EC 3.1.3.5), encoded by surE.
- ATP + GDP <-> ADP + GTP in the cytosol. nucleoside-diphosphate kinase (ATP:GDP) (EC 2.7.4.6), encoded by ndk.
- ATP + UDP <-> ADP + UTP in the cytosol. nucleoside-diphosphate kinase (ATP:UDP) (EC 2.7.4.6), encoded by ndk.
- Reduced thioredoxin + UTP -> dUTP + H2O + Oxidized thioredoxin in the cytosol. ribonucleoside-triphosphate reductase (UTP) (EC 1.17.4.2), encoded by nrdD.
- H2O + Xanthosine 5'-phosphate -> Phosphate + Xanthosine in the cytosol. 5'-nucleotidase (XMP) (EC 3.1.3.5), encoded by surE.
- dCMP + H2O -> Deoxycytidine + Phosphate in the cytosol. 5'-nucleotidase (dCMP) (EC 3.1.3.5, 3.1.3.89), encoded by surE.
- CMP + H2O -> Cytidine + Phosphate in the cytosol. 5'-nucleotidase (CMP) (EC 3.1.3.5, 3.1.3.91), encoded by surE.
- dAMP + H2O -> Deoxyadenosine + Phosphate in the cytosol. 5'-nucleotidase (dAMP) (EC 3.1.3.5, 3.1.3.89), encoded by surE.
- Deoxyadenosine + H+ + H2O -> Deoxyinosine + Ammonium in the cytosol. Deoxyadenosine deaminase (EC 3.5.4.4), encoded by PA0148.
- AMP + H2O -> Adenosine + Phosphate in the cytosol. 5'-nucleotidase (AMP) (EC 3.1.3.5), encoded by surE.
- Adenosine + H+ + H2O -> Inosine + Ammonium in the cytosol. Adenosine deaminase (EC 3.5.4.4), encoded by PA0148.
- Adenosine + ATP -> ADP + AMP + H+ in the cytosol. adenosine kinase (EC 2.7.1.20, 2.7.1.74), encoded by rbsK.
- dGMP + H2O -> Deoxyguanosine + Phosphate in the cytosol. 5'-nucleotidase (dGMP) (EC 3.1.3.5, 3.1.3.89), encoded by surE.
- GTP + H2O -> Guanosine + Inorganic triphosphate in the cytosol. Nucleoside triphosphate tripolyhydrolase, encoded by dgt or PA3043.
- ADP + Reduced thioredoxin -> dADP + H2O + Oxidized thioredoxin in the cytosol. ribonucleoside-diphosphate reductase (ADP) (EC 1.17.4.1), encoded by nrdB and nrdA.
- GDP + Reduced thioredoxin -> dGDP + H2O + Oxidized thioredoxin in the cytosol. ribonucleoside-diphosphate reductase (GDP) (EC 1.17.4.1), encoded by nrdB and nrdA.
- Reduced thioredoxin + UDP -> dUDP + H2O + Oxidized thioredoxin in the cytosol. ribonucleoside-diphosphate reductase (UDP) (EC 1.17.4.1), encoded by nrdB and nrdA.
- ATP + Reduced thioredoxin -> dATP + H2O + Oxidized thioredoxin in the cytosol. ribonucleoside-triphosphate reductase (ATP) (EC 1.17.4.2), encoded by nrdD.
- GTP + Reduced thioredoxin -> dGTP + H2O + Oxidized thioredoxin in the cytosol. ribonucleoside-triphosphate reductase (GTP) (EC 1.17.4.2), encoded by nrdD.

Genes: PA0148, adk, exoY, cyaB, cyaA, rbsK, apt, amn, codA, cmk, PA3480, gmk, tmk, dut, PA4645, ndk, surE, dgt, PA3043, nrdB, nrdA, nrdD, thyA, pyrH, pyrR, upp

Subsystem: Nucleotide Salvage Pathway